PS (uditakankananonononono/mega27-02-virtual-cell): Glycolysis / Gluconeogenesis
Organism: an organism or community that the file does not name
16 reactions and 22 genes.
The model file names no subsystems; reactions are grouped by the subsystem or pathway that their identifiers have in BiGG, VMH, KEGG or MetaCyc, so a group may be only a fragment of its pathway.

1. Enolase, EC 4.2.1.11
   D-Glycerate 2-phosphate <-> H2O + Phosphoenolpyruvate  (cytosol)
   Genes: Dsui_2317

2. Pyruvate kinase, EC 2.7.1.40
   ADP + H+ + Phosphoenolpyruvate -> ATP + Pyruvate  (cytosol)
   Genes: Dsui_0052 or Dsui_2450

3. Pyruvate dehydrogenase, EC 1.2.1.51, 1.2.4.1, 1.8.1.4, 2.3.1.12
   CoA + NAD+ + Pyruvate -> Acetyl-CoA + CO2 + NADH  (cytosol)
   Genes: (Dsui_1578 and Dsui_2739) or (Dsui_1576 and Dsui_1577 and Dsui_1578) or (Dsui_1576 and Dsui_1578 and Dsui_2739) or (Dsui_1578 and Dsui_2219 and Dsui_2739)

4. Phosphoenolpyruvate synthase, EC 2.7.9.2
   ATP + H2O + Pyruvate -> AMP + 2 H+ + Phosphoenolpyruvate + Phosphate  (cytosol)
   Genes: Dsui_2677

5. Glucose-1-phosphate adenylyltransferase, EC 2.7.7.27
   ATP + D-Glucose 1-phosphate + H+ -> ADPglucose + Diphosphate  (cytosol)
   Genes: Dsui_2700

6. Hexokinase (D-glucose:ATP), EC 2.7.1.1, 2.7.1.2
   ATP + D-Glucose -> ADP + D-Glucose 6-phosphate + H+  (cytosol)

7. Glucose-6-phosphate isomerase, EC 5.3.1.9
   D-Glucose 6-phosphate <-> D-Fructose 6-phosphate  (cytosol)
   Genes: Dsui_1239

8. Phosphofructokinase, EC 2.7.1.11
   ATP + D-Fructose 6-phosphate -> ADP + D-Fructose 1,6-bisphosphate + H+  (cytosol)
   Genes: Dsui_3261

9. Fructose-bisphosphate aldolase, EC 4.1.2.13
   D-Fructose 1,6-bisphosphate <-> Dihydroxyacetone phosphate + Glyceraldehyde 3-phosphate  (cytosol)
   Genes: Dsui_0050

10. Triose-phosphate isomerase, EC 5.3.1.1
   Dihydroxyacetone phosphate <-> Glyceraldehyde 3-phosphate  (cytosol)
   Genes: Dsui_3052

11. Glyceraldehyde-3-phosphate dehydrogenase, EC 1.2.1.12, 1.2.1.59
   Glyceraldehyde 3-phosphate + NAD+ + Phosphate <-> 3-Phospho-D-glyceroyl phosphate + H+ + NADH  (cytosol)
   Genes: Dsui_1560

12. Glyceraldehyde-3-phosphate dehydrogenase (NAD(P)+) (phosphorylating), EC 1.2.1.13, 1.2.1.59
   3-Phospho-D-glyceroyl phosphate + H+ + NADPH -> Glyceraldehyde 3-phosphate + NADP+ + Phosphate  (cytosol)
   Genes: Dsui_1560

13. Phosphoglycerate kinase, EC 2.7.2.3
   3-Phospho-D-glycerate + ATP <-> 3-Phospho-D-glyceroyl phosphate + ADP  (cytosol)
   Genes: Dsui_1557

14. Fructose-bisphosphatase, EC 3.1.3.11
   D-Fructose 1,6-bisphosphate + H2O -> D-Fructose 6-phosphate + Phosphate  (cytosol)
   Genes: Dsui_1563

15. Phosphoenolpyruvate carboxykinase (GTP), EC 4.1.1.32
   GTP + Oxaloacetate -> CO2 + GDP + Phosphoenolpyruvate  (cytosol)
   Genes: Dsui_0131

16. Phosphoglycerate mutase, EC 5.4.2.1, 5.4.2.11, 5.4.2.12
   D-Glycerate 2-phosphate <-> 3-Phospho-D-glycerate  (cytosol)
   Genes: Dsui_0470 or Dsui_1264 or Dsui_2175 or Dsui_2994

Genes: Dsui_2317, Dsui_0050, Dsui_1563, Dsui_1560, Dsui_2700, Dsui_1578, Dsui_2739, Dsui_1576, Dsui_1577, Dsui_2219, Dsui_0131, Dsui_3261, Dsui_1239, Dsui_1557, Dsui_0470, Dsui_1264, Dsui_2175, Dsui_2994, Dsui_2677, Dsui_0052, Dsui_2450, Dsui_3052